# Phosphatidylethanolamine Biosynthesis PE(22:5(4Z,7Z,10Z,13Z,16Z)/22:2(13Z,16Z)) (SMP0015773, PW016645)

Organism: Homo sapiens
Category: Metabolite Pathway / Metabolic

## Reactions and transport
1. L-Serine + PC(22:5(4Z,7Z,10Z,13Z,16Z)/22:2(13Z,16Z)) => Choline + PS(22:5(4Z,7Z,10Z,13Z,16Z)/22:2(13Z,16Z)); catalysed by Phosphatidylserine synthase 1 (PTDSS1); EC 2.7.8.-
2. PS(22:5(4Z,7Z,10Z,13Z,16Z)/22:2(13Z,16Z)) => PE(22:5(4Z,7Z,10Z,13Z,16Z)/22:2(13Z,16Z)) + Carbon dioxide; catalysed by Phosphatidylserine decarboxylase proenzyme (PISD)
3. Ethanolamine + Adenosine triphosphate => Adenosine diphosphate + Hydrogen Ion + O-Phosphoethanolamine; catalysed by Choline kinase alpha (CHKA); EC 2.7.1.82
4. Cytidine triphosphate + O-Phosphoethanolamine => CDP-Ethanolamine + Pyrophosphate; catalysed by Ethanolamine-phosphate cytidylyltransferase (PCYT2); EC 2.7.7.14
5. CDP-Ethanolamine + DG(22:5(4Z,7Z,10Z,13Z,16Z)/22:2(13Z,16Z)/0:0) => Cytidine monophosphate + PE(22:5(4Z,7Z,10Z,13Z,16Z)/22:2(13Z,16Z)); catalysed by Choline/ethanolaminephosphotransferase 1 (CEPT1)

## Linked pathways
Phosphatidylcholine Biosynthesis via PC(22:5(4Z,7Z,10Z,13Z,16Z)/22:2(13Z,16Z))

## Proteins
Phosphatidylserine synthase 1 (PTDSS1, P48651); Phosphatidylserine decarboxylase proenzyme (PISD, Q9UG56); Ethanolamine-phosphate cytidylyltransferase (PCYT2, Q99447); Choline/ethanolaminephosphotransferase 1 (CEPT1, Q9Y6K0); Choline kinase alpha (CHKA, P35790)

## Metabolites
Adenosine diphosphate; Adenosine triphosphate; CDP-Ethanolamine; Carbon dioxide; Choline; Cytidine monophosphate; Cytidine triphosphate; DG(22:5(4Z,7Z,10Z,13Z,16Z)/22:2(13Z,16Z)/0:0); Ethanolamine; Hydrogen Ion; L-Serine; O-Phosphoethanolamine; PC(22:5(4Z,7Z,10Z,13Z,16Z)/22:2(13Z,16Z)); PE(22:5(4Z,7Z,10Z,13Z,16Z)/22:2(13Z,16Z)); PS(22:5(4Z,7Z,10Z,13Z,16Z)/22:2(13Z,16Z)); Pyrophosphate

## Summary
Phosphatidylethanolamines (PE) are a class of phospholipids that incorporate a phosphoric acid headgroup into a diacylglycerol backbone. They are the second most abundant phospholipid in eukaryotic cell membranes, and contrary to phosphatidylcholine, it is concentrated with phosphatidylserine in the cell membrane's inner leaflet. In Homo sapiens, there exist two phosphatidylethanolamine biosynthesis pathways. In the visualization, all enzymes that are dark green in colour are membrane-localized. The first pathway synthesizes phosphatidylethanolamine from ethanolamine via the Kennedy pathway. First, the cytosol-localized enzyme choline/ethanolamine kinase catalyzes the conversion of choline into phosphocholine. Second, choline-phosphate cytidylyltransferase, localized to the endoplasmic reticulum membrane, catalyzes the conversion of phosphocholine to CDP-choline. Last, choline/ethanolaminephosphotransferase catalyzes phosphatidylcholine biosynthesis from CDP-choline. It requires either magnesium or manganese ions as cofactors. Phosphatidylethanolamine is also synthesized from phosphatidylserine at the mitochondrial inner membrane by phosphatidylserine decarboxylase. Phosphatidylserine, itself, is synthesized using a base-exchange reaction with phosphatidylcholine. This reaction is catalyzed by phosphatidylserine synthase which is located in the endoplasmic reticulum membrane.

## References
PMID 22791820, PMID 10893425, PMID 19915674, PMID 1618328, PMID 16554811, PMID 15489334, PMID 9083101, PMID 14702039